Pyrimidine metabolism in an organism or community that the file does not name
Subsystem of bin27.mdl (vicru93/Community-scale-metabolic-modelling-in-AD), a genome-scale metabolic model of an organism or community that the file does not name. It holds 48 reactions and 58 genes.
The model file names no subsystems; reactions are grouped by the subsystem or pathway that their identifiers have in BiGG, VMH, KEGG or MetaCyc, so a group may be only a fragment of its pathway.

1. ATP:CMP phosphotransferase, EC 2.7.4.14, 2.7.4.25
   ATP + CMP + H+ <=> ADP + CDP  (cytosol)
   Genes: bin27_SPAdes_re-assembly_contigs.fa_assembly.RAST.CDS.1964_mRNA and bin27_SPAdes_re-assembly_contigs.fa_assembly.RAST.CDS.685 and bin27_SPAdes_re-assembly_contigs.fa_assembly.RAST.CDS.1964 and bin27_SPAdes_re-assembly_contigs.fa_assembly.RAST.CDS.685_mRNA
   Rhea 11603, 11601; KEGG R00512; MetaNetX MNXR97047

2. ATP:dCMP phosphotransferase, EC 2.7.4.14, 2.7.4.25
   ATP + H+ + dCMP <=> ADP + dCDP  (cytosol)
   Genes: bin27_SPAdes_re-assembly_contigs.fa_assembly.RAST.CDS.1964_mRNA and bin27_SPAdes_re-assembly_contigs.fa_assembly.RAST.CDS.685 and bin27_SPAdes_re-assembly_contigs.fa_assembly.RAST.CDS.1964 and bin27_SPAdes_re-assembly_contigs.fa_assembly.RAST.CDS.685_mRNA
   Rhea 25095, 25097; KEGG R01665; MetaNetX MNXR97053

3. dCTP:cytidine 5'-phosphotransferase, EC 2.7.1.48
   dCTP + Cytidine <=> CMP + H+ + dCDP  (cytosol)
   Genes: bin27_SPAdes_re-assembly_contigs.fa_assembly.RAST.CDS.716_mRNA and bin27_SPAdes_re-assembly_contigs.fa_assembly.RAST.CDS.716
   KEGG R02371; MetaNetX MNXR97200

4. dCTP:uridine 5'-phosphotransferase, EC 2.7.1.48
   Uridine + dCTP <=> H+ + UMP + dCDP  (cytosol)
   Genes: bin27_SPAdes_re-assembly_contigs.fa_assembly.RAST.CDS.716_mRNA and bin27_SPAdes_re-assembly_contigs.fa_assembly.RAST.CDS.716
   KEGG R02327; MetaNetX MNXR97206

5. dATP:uridine 5'-phosphotransferase, EC 2.7.1.48
   dATP + Uridine <=> H+ + UMP + dADP  (cytosol)
   Genes: bin27_SPAdes_re-assembly_contigs.fa_assembly.RAST.CDS.716_mRNA and bin27_SPAdes_re-assembly_contigs.fa_assembly.RAST.CDS.716
   KEGG R01549; MetaNetX MNXR97177

6. dGTP:uridine 5'-phosphotransferase, EC 2.7.1.48
   dGTP + Uridine <=> H+ + UMP + dGDP  (cytosol)
   Genes: bin27_SPAdes_re-assembly_contigs.fa_assembly.RAST.CDS.716_mRNA and bin27_SPAdes_re-assembly_contigs.fa_assembly.RAST.CDS.716
   KEGG R01880; MetaNetX MNXR97351

7. ATP:UMP phosphotransferase, EC 2.7.4.14, 2.7.4.4, 2.7.4.22
   ATP + H+ + UMP <=> ADP + UDP  (cytosol)
   Genes: bin27_SPAdes_re-assembly_contigs.fa_assembly.RAST.CDS.579
   Rhea 24403, 24401; KEGG R00158; MetaNetX MNXR105118

8. dUTP:uridine 5'-phosphotransferase, EC 2.7.1.48
   Uridine + dUTP <=> H+ + UMP + dUDP  (cytosol)
   Genes: bin27_SPAdes_re-assembly_contigs.fa_assembly.RAST.CDS.716_mRNA and bin27_SPAdes_re-assembly_contigs.fa_assembly.RAST.CDS.716
   KEGG R02332; MetaNetX MNXR97823

9. ITP:uridine 5'-phosphotransferase, EC 2.7.1.48
   ITP + Uridine <=> H+ + IDP + UMP  (cytosol)
   Genes: bin27_SPAdes_re-assembly_contigs.fa_assembly.RAST.CDS.716_mRNA and bin27_SPAdes_re-assembly_contigs.fa_assembly.RAST.CDS.716
   KEGG R00970; MetaNetX MNXR105164

10. ITP:cytidine 5'-phosphotransferase, EC 2.7.1.48
   ITP + Cytidine <=> CMP + H+ + IDP  (cytosol)
   Genes: bin27_SPAdes_re-assembly_contigs.fa_assembly.RAST.CDS.716_mRNA and bin27_SPAdes_re-assembly_contigs.fa_assembly.RAST.CDS.716
   KEGG R00962; MetaNetX MNXR100885

11. dUTP:cytidine 5'-phosphotransferase, EC 2.7.1.48
   dUTP + Cytidine <=> CMP + H+ + dUDP  (cytosol)
   Genes: bin27_SPAdes_re-assembly_contigs.fa_assembly.RAST.CDS.716_mRNA and bin27_SPAdes_re-assembly_contigs.fa_assembly.RAST.CDS.716
   KEGG R02372; MetaNetX MNXR97821

12. ATP:dUMP phosphotransferase, EC 2.7.4.9, 2.7.4.4
   ATP + H+ + dUMP <=> ADP + dUDP  (cytosol)
   Genes: bin27_SPAdes_re-assembly_contigs.fa_assembly.RAST.CDS.2098_mRNA and bin27_SPAdes_re-assembly_contigs.fa_assembly.RAST.CDS.2098
   Rhea 30656, 30658; KEGG R02098; MetaNetX MNXR105160

13. dGTP:cytidine 5'-phosphotransferase, EC 2.7.1.48
   dGTP + Cytidine <=> CMP + H+ + dGDP  (cytosol)
   Genes: bin27_SPAdes_re-assembly_contigs.fa_assembly.RAST.CDS.716_mRNA and bin27_SPAdes_re-assembly_contigs.fa_assembly.RAST.CDS.716
   KEGG R02091; MetaNetX MNXR97326

14. dATP:cytidine 5'-phosphotransferase, EC 2.7.1.48
   dATP + Cytidine <=> CMP + H+ + dADP  (cytosol)
   Genes: bin27_SPAdes_re-assembly_contigs.fa_assembly.RAST.CDS.716_mRNA and bin27_SPAdes_re-assembly_contigs.fa_assembly.RAST.CDS.716
   KEGG R01548; MetaNetX MNXR97172

15. dCMP aminohydrolase, EC 3.5.4.12
   H2O + H+ + dCMP => NH3 + dUMP  (cytosol)
   Genes: bin27_SPAdes_re-assembly_contigs.fa_assembly.RAST.CDS.993
   Rhea 22927, 22925; KEGG R01663; MetaNetX MNXR97185

16. 5,10-Methylenetetrahydrofolate:dUMP C-methyltransferase, EC 2.1.1.45
   5-10-Methylenetetrahydrofolate + dUMP => dTMP + Dihydrofolate  (cytosol)
   Genes: bin27_SPAdes_re-assembly_contigs.fa_assembly.RAST.CDS.1409 and bin27_SPAdes_re-assembly_contigs.fa_assembly.RAST.CDS.1409_mRNA
   Rhea 12107, 12105; KEGG R02101; MetaNetX MNXR104889, MNXR141921

17. ATP:dTMP phosphotransferase, EC 2.7.4.9, 2.7.4.12, 2.7.4.13
   ATP + H+ + dTMP <=> ADP + dTDP  (cytosol)
   Genes: bin27_SPAdes_re-assembly_contigs.fa_assembly.RAST.CDS.2098_mRNA and bin27_SPAdes_re-assembly_contigs.fa_assembly.RAST.CDS.2098
   Rhea 13518, 13520; KEGG R02094; MetaNetX MNXR97804

18. ATP:dTDP phosphotransferase, EC 2.7.4.6
   ATP + dTDP => ADP + TTP  (cytosol)
   Rhea 27685, 27683; KEGG R02093; MetaNetX MNXR141917, MNXR101937

19. dTTP:uridine 5'-phosphotransferase, EC 2.7.1.48
   Uridine + TTP => H+ + UMP + dTDP  (cytosol)
   Genes: bin27_SPAdes_re-assembly_contigs.fa_assembly.RAST.CDS.716_mRNA and bin27_SPAdes_re-assembly_contigs.fa_assembly.RAST.CDS.716
   KEGG R02097; MetaNetX MNXR141920, MNXR97811

20. dTTP:cytidine 5'-phosphotransferase, EC 2.7.1.48
   TTP + Cytidine => CMP + H+ + dTDP  (cytosol)
   Genes: bin27_SPAdes_re-assembly_contigs.fa_assembly.RAST.CDS.716_mRNA and bin27_SPAdes_re-assembly_contigs.fa_assembly.RAST.CDS.716
   KEGG R02096; MetaNetX MNXR141919, MNXR97808

21. (S)-Dihydroorotate amidohydrolase, EC 3.5.2.3
   H2O + S-Dihydroorotate <=> H+ + N-Carbamoyl-L-aspartate  (cytosol)
   Genes: bin27_SPAdes_re-assembly_contigs.fa_assembly.RAST.CDS.2049 and bin27_SPAdes_re-assembly_contigs.fa_assembly.RAST.CDS.534_mRNA and bin27_SPAdes_re-assembly_contigs.fa_assembly.RAST.CDS.534 and bin27_SPAdes_re-assembly_contigs.fa_assembly.RAST.CDS.970_mRNA and bin27_SPAdes_re-assembly_contigs.fa_assembly.RAST.CDS.970 and bin27_SPAdes_re-assembly_contigs.fa_assembly.RAST.CDS.2049_mRNA
   Rhea 24299; KEGG R01993; MetaNetX MNXR97428

22. GTP:cytidine 5'-phosphotransferase, EC 2.7.1.48, 2.7.1.-
   GTP + Cytidine => GDP + CMP + H+  (cytosol)
   Genes: bin27_SPAdes_re-assembly_contigs.fa_assembly.RAST.CDS.716_mRNA and bin27_SPAdes_re-assembly_contigs.fa_assembly.RAST.CDS.716
   Rhea 28165; KEGG R00517; MetaNetX MNXR97042

23. thymidine:phosphate deoxy-alpha-D-ribosyltransferase, EC 2.4.2.2, 2.4.2.4
   Phosphate + Thymidine <=> Thymine + deoxyribose-1-phosphate  (cytosol)
   Genes: bin27_SPAdes_re-assembly_contigs.fa_assembly.RAST.CDS.62_mRNA and bin27_SPAdes_re-assembly_contigs.fa_assembly.RAST.CDS.62
   Rhea 16040; KEGG R01570; MetaNetX MNXR138868, MNXR104887

24. deoxyuridine:orthophosphate 2-deoxy-D-ribosyltransferase, EC 2.4.2.1, 2.4.2.3, 2.4.2.23, 2.4.2.4
   Phosphate + Deoxyuridine <=> Uracil + deoxyribose-1-phosphate  (cytosol)
   Genes: (bin27_SPAdes_re-assembly_contigs.fa_assembly.RAST.CDS.259 and bin27_SPAdes_re-assembly_contigs.fa_assembly.RAST.CDS.259_mRNA and bin27_SPAdes_re-assembly_contigs.fa_assembly.RAST.CDS.663_mRNA and bin27_SPAdes_re-assembly_contigs.fa_assembly.RAST.CDS.663) or (bin27_SPAdes_re-assembly_contigs.fa_assembly.RAST.CDS.62_mRNA and bin27_SPAdes_re-assembly_contigs.fa_assembly.RAST.CDS.62)
   Rhea 22827; KEGG R02484; MetaNetX MNXR97818, MNXR138258

25. UMP:diphosphate phospho-alpha-D-ribosyltransferase, EC 2.4.2.9
   Uracil + PRPP => PPi + H+ + UMP  (cytosol)
   Genes: bin27_SPAdes_re-assembly_contigs.fa_assembly.RAST.CDS.455_mRNA and bin27_SPAdes_re-assembly_contigs.fa_assembly.RAST.CDS.455
   Rhea 13020; KEGG R00966; MetaNetX MNXR105142

26. Uridine:phosphate alpha-D-ribosyltransferase, EC 2.4.2.3, 2.4.2.2
   Phosphate + Uridine <=> Uracil + Ribose 1-phosphate  (cytosol)
   Genes: bin27_SPAdes_re-assembly_contigs.fa_assembly.RAST.CDS.62_mRNA and bin27_SPAdes_re-assembly_contigs.fa_assembly.RAST.CDS.62
   Rhea 24391; KEGG R01876; MetaNetX MNXR103377

27. Cytidine:orthophosphate alpha-D-ribosyltransferase, EC 2.4.2.2
   Phosphate + Cytidine <=> Cytosine + Ribose 1-phosphate  (cytosol)
   Genes: bin27_SPAdes_re-assembly_contigs.fa_assembly.RAST.CDS.62_mRNA and bin27_SPAdes_re-assembly_contigs.fa_assembly.RAST.CDS.62
   KEGG R02296; MetaNetX MNXR103376

28. hydrogen-carbonate:L-glutamine amido-ligase (ADP-forming, carbamate-phosphorylating), EC 6.3.5.5
   H2O + 2 ATP + L-Glutamine + H2CO3 => 2 ADP + Phosphate + L-Glutamate + 2 H+ + Carbamoylphosphate  (cytosol)
   Genes: bin27_SPAdes_re-assembly_contigs.fa_assembly.RAST.CDS.1361_mRNA and bin27_SPAdes_re-assembly_contigs.fa_assembly.RAST.CDS.1362_mRNA and bin27_SPAdes_re-assembly_contigs.fa_assembly.RAST.CDS.1361 and bin27_SPAdes_re-assembly_contigs.fa_assembly.RAST.CDS.1362
   Rhea 18636, 18634; KEGG R00575; MetaNetX MNXR96485

29. Carbamoyl-phosphate:L-aspartate carbamoyltransferase, EC 2.1.3.2
   L-Aspartate + Carbamoylphosphate => Phosphate + H+ + N-Carbamoyl-L-aspartate  (cytosol)
   Genes: (bin27_SPAdes_re-assembly_contigs.fa_assembly.RAST.CDS.539 and bin27_SPAdes_re-assembly_contigs.fa_assembly.RAST.CDS.539_mRNA) or (bin27_SPAdes_re-assembly_contigs.fa_assembly.RAST.CDS.540 and bin27_SPAdes_re-assembly_contigs.fa_assembly.RAST.CDS.540_mRNA)
   Rhea 20016; KEGG R01397; MetaNetX MNXR96080

30. ATP:cytidine 5'-phosphotransferase, EC 2.7.1.213, 2.7.1.48, 2.7.1.-
   ATP + Cytidine => ADP + CMP + H+  (cytosol)
   Genes: bin27_SPAdes_re-assembly_contigs.fa_assembly.RAST.CDS.716_mRNA and bin27_SPAdes_re-assembly_contigs.fa_assembly.RAST.CDS.716
   Rhea 24675, 24677; KEGG R00513; MetaNetX MNXR97041

31. (S)-dihydroorotate:NAD+ oxidoreductase, EC 1.3.1.14, 1.3.3.2
   NAD + S-Dihydroorotate <=> NADH + H+ + Orotate  (cytosol)
   Genes: (bin27_SPAdes_re-assembly_contigs.fa_assembly.RAST.CDS.535_mRNA and bin27_SPAdes_re-assembly_contigs.fa_assembly.RAST.CDS.535) or (bin27_SPAdes_re-assembly_contigs.fa_assembly.RAST.CDS.536 and bin27_SPAdes_re-assembly_contigs.fa_assembly.RAST.CDS.536_mRNA)
   Rhea 13516; KEGG R01869; MetaNetX MNXR97424

32. Orotidine-5'-phosphate:diphosphate phospho-alpha-D-ribosyl-transferase, EC 2.4.2.10
   PRPP + Orotate => PPi + H+ + Orotidylic acid  (cytosol)
   Genes: bin27_SPAdes_re-assembly_contigs.fa_assembly.RAST.CDS.538_mRNA and bin27_SPAdes_re-assembly_contigs.fa_assembly.RAST.CDS.538
   Rhea 10383; KEGG R01870; MetaNetX MNXR102231

33. orotidine-5'-phosphate carboxy-lyase (UMP-forming), EC 4.1.1.23
   H+ + Orotidylic acid => CO2 + UMP  (cytosol)
   Genes: bin27_SPAdes_re-assembly_contigs.fa_assembly.RAST.CDS.537 and bin27_SPAdes_re-assembly_contigs.fa_assembly.RAST.CDS.537_mRNA
   Rhea 11597, 11599; KEGG R00965; MetaNetX MNXR102190

34. Deoxycytidine aminohydrolase, EC 3.5.4.5, 3.5.4.14
   H2O + H+ + Deoxycytidine => NH3 + Deoxyuridine  (cytosol)
   Genes: bin27_SPAdes_re-assembly_contigs.fa_assembly.RAST.CDS.437 and bin27_SPAdes_re-assembly_contigs.fa_assembly.RAST.CDS.437_mRNA
   Rhea 13434, 13436; KEGG R02485; MetaNetX MNXR97207

35. Cytidine aminohydrolase, EC 3.5.4.5
   H2O + H+ + Cytidine => NH3 + Uridine  (cytosol)
   Genes: bin27_SPAdes_re-assembly_contigs.fa_assembly.RAST.CDS.437 and bin27_SPAdes_re-assembly_contigs.fa_assembly.RAST.CDS.437_mRNA
   Rhea 16072, 16070; KEGG R01878; MetaNetX MNXR97039

36. UTP:uridine 5'-phosphotransferase, EC 2.7.1.48
   UTP + Uridine => UDP + H+ + UMP  (cytosol)
   Genes: bin27_SPAdes_re-assembly_contigs.fa_assembly.RAST.CDS.716_mRNA and bin27_SPAdes_re-assembly_contigs.fa_assembly.RAST.CDS.716
   KEGG R00967; MetaNetX MNXR105177

37. GTP:uridine 5'-phosphotransferase, EC 2.7.1.48
   GTP + Uridine => GDP + H+ + UMP  (cytosol)
   Genes: bin27_SPAdes_re-assembly_contigs.fa_assembly.RAST.CDS.716_mRNA and bin27_SPAdes_re-assembly_contigs.fa_assembly.RAST.CDS.716
   Rhea 27653; KEGG R00968; MetaNetX MNXR105163

38. ATP:uridine 5'-phosphotransferase, EC 2.7.1.48
   ATP + Uridine => ADP + H+ + UMP  (cytosol)
   Genes: bin27_SPAdes_re-assembly_contigs.fa_assembly.RAST.CDS.716_mRNA and bin27_SPAdes_re-assembly_contigs.fa_assembly.RAST.CDS.716
   Rhea 16826, 16828; KEGG R00964; MetaNetX MNXR105162

39. Cytidine-5'-monophosphate phosphoribohydrolase, EC 3.2.2.10
   H2O + CMP => ribose-5-phosphate + Cytosine  (cytosol)
   Rhea 30076, 30078; KEGG R00510; MetaNetX MNXR106560

40. ATP:UDP phosphotransferase, EC 2.7.4.6
   ATP + UDP => ADP + UTP  (cytosol)
   Rhea 25101, 25099; KEGG R00156; MetaNetX MNXR101935

41. Uridine triphosphate pyrophosphohydrolase, EC 3.6.1.8, 3.6.1.19
   H2O + UTP => PPi + 2 H+ + UMP  (cytosol)
   Genes: bin27_SPAdes_re-assembly_contigs.fa_assembly.RAST.CDS.2034 and bin27_SPAdes_re-assembly_contigs.fa_assembly.RAST.CDS.2034_mRNA
   Rhea 29396, 29398; KEGG R00662; MetaNetX MNXR102055

42. UTP:L-glutamine amido-ligase (ADP-forming), EC 6.3.4.2
   H2O + ATP + L-Glutamine + UTP => ADP + Phosphate + L-Glutamate + CTP + 2 H+  (cytosol)
   Genes: bin27_SPAdes_re-assembly_contigs.fa_assembly.RAST.CDS.733_mRNA and bin27_SPAdes_re-assembly_contigs.fa_assembly.RAST.CDS.2083_mRNA and bin27_SPAdes_re-assembly_contigs.fa_assembly.RAST.CDS.2083 and bin27_SPAdes_re-assembly_contigs.fa_assembly.RAST.CDS.733
   Rhea 26427, 26429; KEGG R00573; MetaNetX MNXR96945

43. 2'-Deoxyuridine 5'-triphosphate:oxydized-thioredoxin 2'-oxidoreductase, EC 1.17.4.2
   CTP + trdrd => H2O + dCTP + trdox  (cytosol)
   Genes: bin27_SPAdes_re-assembly_contigs.fa_assembly.RAST.CDS.1721 and bin27_SPAdes_re-assembly_contigs.fa_assembly.RAST.CDS.1721_mRNA and bin27_SPAdes_re-assembly_contigs.fa_assembly.RAST.CDS.1084 and bin27_SPAdes_re-assembly_contigs.fa_assembly.RAST.CDS.1084_mRNA
   KEGG R02022; MetaNetX MNXR104076

44. NADPH:oxidized-thioredoxin oxidoreductase, EC 1.6.4.5, 1.8.1.9
   NADPH + H+ + trdox <=> NADP + trdrd  (cytosol)
   Genes: bin27_SPAdes_re-assembly_contigs.fa_assembly.RAST.CDS.1926_mRNA and bin27_SPAdes_re-assembly_contigs.fa_assembly.RAST.CDS.1083 and bin27_SPAdes_re-assembly_contigs.fa_assembly.RAST.CDS.1926 and bin27_SPAdes_re-assembly_contigs.fa_assembly.RAST.CDS.1083_mRNA
   Rhea 20348; KEGG R02016; MetaNetX MNXR104766

45. 2'-Deoxyuridine 5'-triphosphate:oxydized-thioredoxin 2'-oxidoreductase, EC 1.17.4.2
   UTP + trdrd => H2O + dUTP + trdox  (cytosol)
   Genes: bin27_SPAdes_re-assembly_contigs.fa_assembly.RAST.CDS.1721 and bin27_SPAdes_re-assembly_contigs.fa_assembly.RAST.CDS.1721_mRNA and bin27_SPAdes_re-assembly_contigs.fa_assembly.RAST.CDS.1084 and bin27_SPAdes_re-assembly_contigs.fa_assembly.RAST.CDS.1084_mRNA
   KEGG R02023; MetaNetX MNXR104079

46. CTP diphosphohydrolase (diphosphate-forming), EC 3.6.1.8, 3.6.1.-, 3.6.1.65
   H2O + CTP => PPi + CMP + 2 H+  (cytosol)
   Genes: bin27_SPAdes_re-assembly_contigs.fa_assembly.RAST.CDS.2034 and bin27_SPAdes_re-assembly_contigs.fa_assembly.RAST.CDS.2034_mRNA
   Rhea 27765, 27763; KEGG R00515; MetaNetX MNXR102053

47. UTP:ammonia ligase(ADP-forming), EC 6.3.4.2
   ATP + NH3 + UTP => ADP + Phosphate + CTP + 2 H+  (cytosol)
   Genes: bin27_SPAdes_re-assembly_contigs.fa_assembly.RAST.CDS.733_mRNA and bin27_SPAdes_re-assembly_contigs.fa_assembly.RAST.CDS.2083_mRNA and bin27_SPAdes_re-assembly_contigs.fa_assembly.RAST.CDS.2083 and bin27_SPAdes_re-assembly_contigs.fa_assembly.RAST.CDS.733
   Rhea 16600, 16598; KEGG R00571; MetaNetX MNXR96944

48. UTP:cytidine 5'-phosphotransferase, EC 2.7.1.48
   UTP + Cytidine => UDP + CMP + H+  (cytosol)
   Genes: bin27_SPAdes_re-assembly_contigs.fa_assembly.RAST.CDS.716_mRNA and bin27_SPAdes_re-assembly_contigs.fa_assembly.RAST.CDS.716
   KEGG R00516; MetaNetX MNXR105173

Genes: bin27_SPAdes_re-assembly_contigs.fa_assembly.RAST.CDS.1964_mRNA, bin27_SPAdes_re-assembly_contigs.fa_assembly.RAST.CDS.685, bin27_SPAdes_re-assembly_contigs.fa_assembly.RAST.CDS.1964, bin27_SPAdes_re-assembly_contigs.fa_assembly.RAST.CDS.685_mRNA, bin27_SPAdes_re-assembly_contigs.fa_assembly.RAST.CDS.716_mRNA, bin27_SPAdes_re-assembly_contigs.fa_assembly.RAST.CDS.716, bin27_SPAdes_re-assembly_contigs.fa_assembly.RAST.CDS.1721, bin27_SPAdes_re-assembly_contigs.fa_assembly.RAST.CDS.1721_mRNA, bin27_SPAdes_re-assembly_contigs.fa_assembly.RAST.CDS.1084, bin27_SPAdes_re-assembly_contigs.fa_assembly.RAST.CDS.1084_mRNA, bin27_SPAdes_re-assembly_contigs.fa_assembly.RAST.CDS.537, bin27_SPAdes_re-assembly_contigs.fa_assembly.RAST.CDS.537_mRNA, bin27_SPAdes_re-assembly_contigs.fa_assembly.RAST.CDS.993, bin27_SPAdes_re-assembly_contigs.fa_assembly.RAST.CDS.538_mRNA, bin27_SPAdes_re-assembly_contigs.fa_assembly.RAST.CDS.538, bin27_SPAdes_re-assembly_contigs.fa_assembly.RAST.CDS.2049, bin27_SPAdes_re-assembly_contigs.fa_assembly.RAST.CDS.534_mRNA, bin27_SPAdes_re-assembly_contigs.fa_assembly.RAST.CDS.534, bin27_SPAdes_re-assembly_contigs.fa_assembly.RAST.CDS.970_mRNA, bin27_SPAdes_re-assembly_contigs.fa_assembly.RAST.CDS.970, bin27_SPAdes_re-assembly_contigs.fa_assembly.RAST.CDS.2049_mRNA, bin27_SPAdes_re-assembly_contigs.fa_assembly.RAST.CDS.2034, bin27_SPAdes_re-assembly_contigs.fa_assembly.RAST.CDS.2034_mRNA, bin27_SPAdes_re-assembly_contigs.fa_assembly.RAST.CDS.62_mRNA, bin27_SPAdes_re-assembly_contigs.fa_assembly.RAST.CDS.62, bin27_SPAdes_re-assembly_contigs.fa_assembly.RAST.CDS.455_mRNA, bin27_SPAdes_re-assembly_contigs.fa_assembly.RAST.CDS.455, bin27_SPAdes_re-assembly_contigs.fa_assembly.RAST.CDS.733_mRNA, bin27_SPAdes_re-assembly_contigs.fa_assembly.RAST.CDS.2083_mRNA, bin27_SPAdes_re-assembly_contigs.fa_assembly.RAST.CDS.2083, bin27_SPAdes_re-assembly_contigs.fa_assembly.RAST.CDS.733, bin27_SPAdes_re-assembly_contigs.fa_assembly.RAST.CDS.539, bin27_SPAdes_re-assembly_contigs.fa_assembly.RAST.CDS.539_mRNA, bin27_SPAdes_re-assembly_contigs.fa_assembly.RAST.CDS.540, bin27_SPAdes_re-assembly_contigs.fa_assembly.RAST.CDS.540_mRNA, bin27_SPAdes_re-assembly_contigs.fa_assembly.RAST.CDS.1361_mRNA, bin27_SPAdes_re-assembly_contigs.fa_assembly.RAST.CDS.1362_mRNA, bin27_SPAdes_re-assembly_contigs.fa_assembly.RAST.CDS.1361, bin27_SPAdes_re-assembly_contigs.fa_assembly.RAST.CDS.1362, bin27_SPAdes_re-assembly_contigs.fa_assembly.RAST.CDS.535_mRNA, bin27_SPAdes_re-assembly_contigs.fa_assembly.RAST.CDS.535, bin27_SPAdes_re-assembly_contigs.fa_assembly.RAST.CDS.536, bin27_SPAdes_re-assembly_contigs.fa_assembly.RAST.CDS.536_mRNA, bin27_SPAdes_re-assembly_contigs.fa_assembly.RAST.CDS.2098_mRNA, bin27_SPAdes_re-assembly_contigs.fa_assembly.RAST.CDS.2098, bin27_SPAdes_re-assembly_contigs.fa_assembly.RAST.CDS.437, bin27_SPAdes_re-assembly_contigs.fa_assembly.RAST.CDS.437_mRNA, bin27_SPAdes_re-assembly_contigs.fa_assembly.RAST.CDS.579, bin27_SPAdes_re-assembly_contigs.fa_assembly.RAST.CDS.259, bin27_SPAdes_re-assembly_contigs.fa_assembly.RAST.CDS.259_mRNA, bin27_SPAdes_re-assembly_contigs.fa_assembly.RAST.CDS.663_mRNA, bin27_SPAdes_re-assembly_contigs.fa_assembly.RAST.CDS.663, bin27_SPAdes_re-assembly_contigs.fa_assembly.RAST.CDS.1926_mRNA, bin27_SPAdes_re-assembly_contigs.fa_assembly.RAST.CDS.1083, bin27_SPAdes_re-assembly_contigs.fa_assembly.RAST.CDS.1926, bin27_SPAdes_re-assembly_contigs.fa_assembly.RAST.CDS.1083_mRNA, bin27_SPAdes_re-assembly_contigs.fa_assembly.RAST.CDS.1409, bin27_SPAdes_re-assembly_contigs.fa_assembly.RAST.CDS.1409_mRNA